D-Amino acid metabolism - Chlamydia trachomatis L2b/Canada2
KEGG pathway ctln00470
Organism: Chlamydia trachomatis L2b/Canada2 (Prokaryotes > Bacteria > Chlamydiota > Chlamydia)
Genes are placed on KEGG's reference pathway by orthology. The organism may not use every step.
Class: Metabolism > Metabolism of other amino acids

Reactions:
- D-Alanine => D-Alanyl-D-alanine. ATP + 2 D-Alanine <=> ADP + Orthophosphate + D-Alanyl-D-alanine (R01150, EC 6.3.2.4). Catalysed by D-alanine-D-alanine ligase: L2BCAN2_00809.
- D-Glutamate => UDP-N-acetylmuramoyl-L-alanyl-D-glutamate. ATP + UDP-N-acetylmuramoyl-L-alanine + D-Glutamate <=> ADP + Orthophosphate + UDP-N-acetylmuramoyl-L-alanyl-D-glutamate (R02783, EC 6.3.2.9). Catalysed by UDP-N-acetylmuramoylalanine--D-glutamate ligase: L2BCAN2_00805.
- LL-2,6-Diaminoheptanedioate <=> meso-2,6-Diaminoheptanedioate (R02735, EC 5.1.1.7). Catalysed by diaminopimelate epimerase: L2BCAN2_00449.
